One subsystem of KBase model GCF_000023205.1, a genome-scale metabolic model of Micrococcus luteus NCTC 2665: 54 reactions and 36 genes.
The model file names no subsystems; reactions are grouped by the subsystem or pathway that their identifiers have in BiGG, VMH, KEGG or MetaCyc, so a group may be only a fragment of its pathway.

1. L-methionine R-oxide transport via ABC system
   H2O [cytosol] + ATP [cytosol] + L-methionine R-oxide [extracellular space] -> ADP [cytosol] + Phosphate [cytosol] + H+ [cytosol] + L-methionine R-oxide [cytosol]
   Genes: MLUT_RS16780 and MLUT_RS16785

2. Lead (Pb+2) ABC transporter
   H2O [cytosol] + ATP [cytosol] + Pb [cytosol] -> ADP [cytosol] + Phosphate [cytosol] + H+ [cytosol] + Pb [extracellular space]
   Genes: MLUT_RS22140 and MLUT_RS16310 and MLUT_RS15670

3. oligopeptide-transporting ATPase, EC 3.6.3.23, 3.A.1.5.-
   H2O [cytosol] + ATP [cytosol] + L-alanylglycine [extracellular space] -> ADP [cytosol] + Phosphate [cytosol] + H+ [cytosol] + L-alanylglycine [cytosol]
   Genes: MLUT_RS19270 or MLUT_RS12445 or (MLUT_RS15750 and MLUT_RS12430) or MLUT_RS19280

4. Dipeptide transport via ABC system (ala-thr), EC 3.A.1.5.-
   H2O [cytosol] + ATP [cytosol] + ala-L-Thr-L [extracellular space] -> ADP [cytosol] + Phosphate [cytosol] + H+ [cytosol] + ala-L-Thr-L [cytosol]
   Genes: MLUT_RS19270 or MLUT_RS12445 or (MLUT_RS15750 and MLUT_RS12430) or MLUT_RS19280

5. phosphate ABC transporter permease protein
   PPi [cytosol] + H+ [cytosol] -> PPi [extracellular space] + H+ [extracellular space]
   Genes: MLUT_RS12390

6. Dipeptide transport via ABC system (ala-glu), EC 3.A.1.5.-
   H2O [cytosol] + ATP [cytosol] + ala-L-glu-L [extracellular space] -> ADP [cytosol] + Phosphate [cytosol] + H+ [cytosol] + ala-L-glu-L [cytosol]
   Genes: MLUT_RS19270 or MLUT_RS12445 or (MLUT_RS15750 and MLUT_RS12430) or MLUT_RS19280

7. Branched chain amino acid:H+ symporter (Leucine)
   H+ [extracellular space] + L-Leucine [extracellular space] <-> H+ [cytosol] + L-Leucine [cytosol]
   Genes: MLUT_RS19075

8. oligopeptide-transporting ATPase, EC 3.6.3.23, 3.A.1.5.-
   H2O [cytosol] + ATP [cytosol] + Cys-Gly [extracellular space] -> ADP [cytosol] + Phosphate [cytosol] + H+ [cytosol] + Cys-Gly [cytosol]
   Genes: MLUT_RS19270 or MLUT_RS12445 or (MLUT_RS15750 and MLUT_RS12430) or MLUT_RS19280

9. transport of (r)-3-hydroxybutanoate [extraorganism-cytosol](passive)
   (R)-3-Hydroxybutanoate [extracellular space] <-> (R)-3-Hydroxybutanoate [cytosol]
   Genes: MLUT_RS12260

10. Ammonia transport via diffusion
   NH3 [extracellular space] <-> NH3 [cytosol]
   Genes: MLUT_RS16090

11. nickel transport via ABC system, EC 3.6.3.24, 7.2.2.i
   H2O [cytosol] + ATP [cytosol] + Ni2+ [extracellular space] -> ADP [cytosol] + Phosphate [cytosol] + H+ [cytosol] + Ni2+ [cytosol]
   Genes: MLUT_RS13295

12. hexanesulfonate transport via ABC system
   H2O [cytosol] + ATP [cytosol] + hexanesulfonate [extracellular space] -> ADP [cytosol] + Phosphate [cytosol] + H+ [cytosol] + hexanesulfonate [cytosol]
   Genes: MLUT_RS12790

13. oligopeptide-transporting ATPase, EC 3.6.3.23, 3.A.1.5.-
   H2O [cytosol] + ATP [cytosol] + Gly-Met [extracellular space] -> ADP [cytosol] + Phosphate [cytosol] + H+ [cytosol] + Gly-Met [cytosol]
   Genes: MLUT_RS19270 or MLUT_RS12445 or (MLUT_RS15750 and MLUT_RS12430) or MLUT_RS19280

14. cytochrome oxidase bo3 (ubiquinol-8: 2.5 protons)
   0.5 O2 [cytosol] + 2.5 H+ [cytosol] + Ubiquinol-8 [cytosol] -> H2O [cytosol] + 2.5 H+ [extracellular space] + Ubiquinone-8 [cytosol]
   Genes: (MLUT_RS18120 and MLUT_RS18115) or MLUT_RS13975 or (MLUT_RS17590 and MLUT_RS17585) or MLUT_RS18110

15. oligopeptide-transporting ATPase, EC 3.6.3.23, 3.A.1.5.-
   H2O [cytosol] + ATP [cytosol] + ala-L-asp-L [extracellular space] -> ADP [cytosol] + Phosphate [cytosol] + H+ [cytosol] + ala-L-asp-L [cytosol]
   Genes: MLUT_RS19270 or MLUT_RS12445 or (MLUT_RS15750 and MLUT_RS12430) or MLUT_RS19280

16. Branched chain amino acid:H+ symporter (Isoleucine)
   H+ [extracellular space] + L-Isoleucine [extracellular space] <-> H+ [cytosol] + L-Isoleucine [cytosol]
   Genes: MLUT_RS19075

17. Gly-Phe ABC transporters, EC 3.A.1.5.-
   H2O [cytosol] + ATP [cytosol] + Gly-Phe [extracellular space] -> ADP [cytosol] + Phosphate [cytosol] + H+ [cytosol] + Gly-Phe [cytosol]
   Genes: MLUT_RS19270 or MLUT_RS12445 or (MLUT_RS15750 and MLUT_RS12430) or MLUT_RS19280

18. Gly-Cys ABC transporters, EC 3.A.1.5.-
   H2O [cytosol] + ATP [cytosol] + Gly-Cys [extracellular space] -> ADP [cytosol] + Phosphate [cytosol] + H+ [cytosol] + Gly-Cys [cytosol]
   Genes: MLUT_RS19270 or MLUT_RS12445 or (MLUT_RS15750 and MLUT_RS12430) or MLUT_RS19280

19. oligopeptide-transporting ATPase, EC 3.6.3.23, 3.A.1.5.-
   H2O [cytosol] + ATP [cytosol] + Gly-Gln [extracellular space] -> ADP [cytosol] + Phosphate [cytosol] + H+ [cytosol] + Gly-Gln [cytosol]
   Genes: MLUT_RS19270 or MLUT_RS12445 or (MLUT_RS15750 and MLUT_RS12430) or MLUT_RS19280

20. Inorganic phosphate transporter, EC 2.A.20.-.-
   Phosphate [cytosol] + H+ [cytosol] -> Phosphate [extracellular space] + H+ [extracellular space]
   Genes: MLUT_RS12390

21. Alanine-Sodium symporter
   L-Alanine [extracellular space] + Na+ [extracellular space] <-> L-Alanine [cytosol] + Na+ [cytosol]
   Genes: MLUT_RS12905

22. ZN2t4
   Zn2+ [cytosol] + H+ [extracellular space] + K+ [extracellular space] <-> Zn2+ [extracellular space] + H+ [cytosol] + K+ [cytosol]
   Genes: MLUT_RS18465

23. Gly-Try ABC transporters, EC 3.A.1.5.-
   H2O [cytosol] + ATP [cytosol] + Gly-Tyr [extracellular space] -> ADP [cytosol] + Phosphate [cytosol] + H+ [cytosol] + Gly-Tyr [cytosol]
   Genes: MLUT_RS19270 or MLUT_RS12445 or (MLUT_RS15750 and MLUT_RS12430) or MLUT_RS19280

24. cobalt transport in/out via permease (no H+)
   Co2+ [cytosol] <-> Co2+ [extracellular space]
   Genes: MLUT_RS12570

25. L-methionine S-oxide transport via ABC system
   H2O [cytosol] + ATP [cytosol] + L-Methionine S-oxide [extracellular space] -> ADP [cytosol] + Phosphate [cytosol] + H+ [cytosol] + L-Methionine S-oxide [cytosol]
   Genes: MLUT_RS16780 and MLUT_RS16785

26. oligopeptide-transporting ATPase, EC 3.6.3.23, 3.A.1.5.-
   H2O [cytosol] + ATP [cytosol] + Ala-Leu [extracellular space] -> ADP [cytosol] + Phosphate [cytosol] + H+ [cytosol] + Ala-Leu [cytosol]
   Genes: MLUT_RS19270 or MLUT_RS12445 or (MLUT_RS15750 and MLUT_RS12430) or MLUT_RS19280

27. cadminum transport out via antiport
   H+ [extracellular space] + K+ [extracellular space] + Cd2+ [cytosol] <-> H+ [cytosol] + K+ [cytosol] + Cd2+ [extracellular space]
   Genes: MLUT_RS18465

28. cysteate transport via ABC system
   H2O [cytosol] + ATP [cytosol] + L-Cysteate [extracellular space] -> ADP [cytosol] + Phosphate [cytosol] + H+ [cytosol] + L-Cysteate [cytosol]
   Genes: MLUT_RS12790

29. glucose/mannose:H+ permease
   D-Glucose [extracellular space] + H+ [cytosol] + D-Mannose [cytosol] <-> D-Glucose [cytosol] + H+ [extracellular space] + D-Mannose [extracellular space]
   Genes: MLUT_RS19380

30. oligopeptide-transporting ATPase, EC 3.6.3.23
   H2O [cytosol] + ATP [cytosol] + gly-asp-L [extracellular space] -> ADP [cytosol] + Phosphate [cytosol] + H+ [cytosol] + gly-asp-L [cytosol]
   Genes: MLUT_RS19270 or MLUT_RS12445 or (MLUT_RS15750 and MLUT_RS12430) or MLUT_RS19280

31. MOPS transport via ABC system
   H2O [cytosol] + ATP [cytosol] + MOPS [extracellular space] -> ADP [cytosol] + Phosphate [cytosol] + H+ [cytosol] + MOPS [cytosol]
   Genes: MLUT_RS12790

32. Hypoxanthine ion-coupled transport
   H+ [extracellular space] + HYXN [extracellular space] <-> H+ [cytosol] + HYXN [cytosol]
   Genes: MLUT_RS20405

33. Dipeptide transport via ABC system (gly-pro-L), EC 3.A.1.5.-
   H2O [cytosol] + ATP [cytosol] + gly-pro-L [extracellular space] -> ADP [cytosol] + Phosphate [cytosol] + H+ [cytosol] + gly-pro-L [cytosol]
   Genes: MLUT_RS19270 or MLUT_RS12445 or (MLUT_RS15750 and MLUT_RS12430) or MLUT_RS19280

34. sulfate transport in via proton symport, EC 2.A.53.-.-
   Sulfate [extracellular space] + H+ [extracellular space] <-> Sulfate [cytosol] + H+ [cytosol]
   Genes: MLUT_RS22240

35. cytochrome-c oxidase (H+/e- = 2), EC 1.9.3.1
   0.5 O2 [cytosol] + 6 H+ [cytosol] + 2 Cytochrome c2+ [cytosol] <-> H2O [cytosol] + 4 H+ [extracellular space] + 2 Cytochrome c3+ [cytosol]
   Genes: MLUT_RS17625 and MLUT_RS17575 and MLUT_RS17620

36. Gly-Leu ABC transporters, EC 3.A.1.5.-
   H2O [cytosol] + ATP [cytosol] + Gly-Leu [extracellular space] -> ADP [cytosol] + Phosphate [cytosol] + H+ [cytosol] + Gly-Leu [cytosol]
   Genes: MLUT_RS19270 or MLUT_RS12445 or (MLUT_RS15750 and MLUT_RS12430) or MLUT_RS19280

37. Biotin ABC transporter
   H2O [cytosol] + ATP [cytosol] + BIOT [extracellular space] -> ADP [cytosol] + Phosphate [cytosol] + H+ [cytosol] + BIOT [cytosol]
   Genes: MLUT_RS21730

38. O2 transport via diffusion
   O2 [extracellular space] <-> O2 [cytosol]

39. choline transport via proton symport
   H+ [extracellular space] + Choline [extracellular space] <-> H+ [cytosol] + Choline [cytosol]
   Genes: MLUT_RS19760 and MLUT_RS12515

40. Dipeptide transport via ABC system (gly-glu)
   H2O [cytosol] + ATP [cytosol] + gly-glu-L [extracellular space] -> ADP [cytosol] + Phosphate [cytosol] + H+ [cytosol] + gly-glu-L [cytosol]
   Genes: MLUT_RS19270 or MLUT_RS12445 or (MLUT_RS15750 and MLUT_RS12430) or MLUT_RS19280

41. L-valine transport in via proton symport
   H+ [extracellular space] + L-Valine [extracellular space] <-> H+ [cytosol] + L-Valine [cytosol]
   Genes: MLUT_RS19075

42. oligopeptide-transporting ATPase, EC 3.6.3.23, 3.A.1.5.-
   H2O [cytosol] + ATP [cytosol] + Ala-Gln [extracellular space] -> ADP [cytosol] + Phosphate [cytosol] + H+ [cytosol] + Ala-Gln [cytosol]
   Genes: MLUT_RS19270 or MLUT_RS12445 or (MLUT_RS15750 and MLUT_RS12430) or MLUT_RS19280

43. Uracil permease, EC 2.A.40.-.-
   H+ [extracellular space] + Uracil [extracellular space] <-> H+ [cytosol] + Uracil [cytosol]
   Genes: MLUT_RS12030

44. Dipeptide transport via ABC system (met-ala), EC 3.A.1.5.-
   H2O [cytosol] + ATP [cytosol] + met-L-ala-L [extracellular space] -> ADP [cytosol] + Phosphate [cytosol] + H+ [cytosol] + met-L-ala-L [cytosol]
   Genes: MLUT_RS19270 or MLUT_RS12445 or (MLUT_RS15750 and MLUT_RS12430) or MLUT_RS19280

45. Dipeptide transport via ABC system (gly-asn), EC 3.A.1.5.-
   H2O [cytosol] + ATP [cytosol] + gly-asn-L [extracellular space] -> ADP [cytosol] + Phosphate [cytosol] + H+ [cytosol] + gly-asn-L [cytosol]
   Genes: MLUT_RS19270 or MLUT_RS12445 or (MLUT_RS15750 and MLUT_RS12430) or MLUT_RS19280

46. oligopeptide-transporting ATPase, EC 3.6.3.23, 3.A.1.5.-
   H2O [cytosol] + ATP [cytosol] + Ala-His [extracellular space] -> ADP [cytosol] + Phosphate [cytosol] + H+ [cytosol] + Ala-His [cytosol]
   Genes: MLUT_RS19270 or MLUT_RS12445 or (MLUT_RS15750 and MLUT_RS12430) or MLUT_RS19280

47. CO2 transporter via diffusion
   CO2 [extracellular space] <-> CO2 [cytosol]

48. chlorideion transport out via diffusion
   Cl- [extracellular space] -> Cl- [cytosol]

49. Copper transport via ABC system
   H2O [cytosol] + ATP [cytosol] + Cu2+ [extracellular space] -> ADP [cytosol] + Phosphate [cytosol] + Cu2+ [cytosol] + H+ [cytosol]
   Genes: MLUT_RS22140 and MLUT_RS16310 and MLUT_RS15670

50. Copper-transporting ATPase, EC 3.6.3.-, 3.6.3.4, 3.A.3.-.-
   H2O [cytosol] + ATP [cytosol] + Cu2+ [cytosol] -> ADP [cytosol] + Phosphate [cytosol] + Cu2+ [extracellular space] + H+ [cytosol]
   Genes: MLUT_RS22140 and MLUT_RS16310 and MLUT_RS15670

51. Mg2+-importing ATPase, EC 3.6.3.2, 7.2.2.m
   H2O [cytosol] + ATP [cytosol] + Mg [extracellular space] -> ADP [cytosol] + Phosphate [cytosol] + H+ [cytosol] + Mg [cytosol]

52. magnesium transport in/out via permease (no H+), EC 1.A.35.-.-
   Mg [cytosol] <-> Mg [extracellular space]
   Genes: MLUT_RS12570

53. EX_pro_L_e
   L-Proline [cytosol] <-> L-Proline [extracellular space]
   Genes: MLUT_RS21555

54. L-proline transport in via proton symport
   H+ [extracellular space] + L-Proline [extracellular space] <-> H+ [cytosol] + L-Proline [cytosol]
   Genes: MLUT_RS21555

Subsystem: Transport